One subsystem of NT5032 (franciscozorrilla/melanie_screen_GEMs), a genome-scale metabolic model of an organism or community that the file does not name: 139 reactions and 67 genes.
The model file names no subsystems; reactions are grouped by the subsystem or pathway that their identifiers have in BiGG, VMH, KEGG or MetaCyc, so a group may be only a fragment of its pathway.

1. 1,2 diacylglycerol transport via flipping (periplasm to cytoplasm, n-C12:0)
   1,2-Diacyl-sn-glycerol (didodecanoyl, n-C12:0) [periplasm] -> 1,2-Diacyl-sn-glycerol (didodecanoyl, n-C12:0) [cytosol]

2. 1,2 diacylglycerol transport via flipping (periplasm to cytoplasm, n-C14:0)
   1,2-Diacyl-sn-glycerol (ditetradecanoyl, n-C14:0) [periplasm] -> 1,2-Diacyl-sn-glycerol (ditetradecanoyl, n-C14:0) [cytosol]

3. 1,2 diacylglycerol transport via flipping (periplasm to cytoplasm, n-C14:1)
   1,2-Diacyl-sn-glycerol (ditetradec-7-enoyl, n-C14:1) [periplasm] -> 1,2-Diacyl-sn-glycerol (ditetradec-7-enoyl, n-C14:1) [cytosol]

4. 1,2 diacylglycerol transport via flipping (periplasm to cytoplasm, n-C16:0)
   1,2-Diacyl-sn-glycerol (dihexadecanoyl, n-C16:0) [periplasm] -> 1,2-Diacyl-sn-glycerol (dihexadecanoyl, n-C16:0) [cytosol]

5. 1,2 diacylglycerol transport via flipping (periplasm to cytoplasm, n-C16:1)
   1,2-Diacyl-sn-glycerol (dihexadec-9-enoyl, n-C16:1) [periplasm] -> 1,2-Diacyl-sn-glycerol (dihexadec-9-enoyl, n-C16:1) [cytosol]

6. 1,2 diacylglycerol transport via flipping (periplasm to cytoplasm, n-C18:0)
   1,2-Diacyl-sn-glycerol (dioctadecanoyl, n-C18:0) [periplasm] -> 1,2-Diacyl-sn-glycerol (dioctadecanoyl, n-C18:0) [cytosol]

7. 1,2 diacylglycerol transport via flipping (periplasm to cytoplasm, n-C18:1)
   1,2-Diacyl-sn-glycerol (dioctadec-11-enoyl, n-C18:1) [periplasm] -> 1,2-Diacyl-sn-glycerol (dioctadec-11-enoyl, n-C18:1) [cytosol]

8. 1,3-propanediol transporter (facilitated diffusion, periplasm)
   1,3-Propanediol [periplasm] <-> 1,3-Propanediol [cytosol]

9. 2-Acyl-sn-glycero-3-phosphoethanolamine (n-C12:0) transporter via facilitated diffusion (periplasm)
   2-Acyl-sn-glycero-3-phosphoethanolamine (n-C12:0) [periplasm] -> 2-Acyl-sn-glycero-3-phosphoethanolamine (n-C12:0) [cytosol]

10. 2-Acyl-sn-glycero-3-phosphoethanolamine (n-C14:0) transporter via facilitated diffusion (periplasm)
   2-Acyl-sn-glycero-3-phosphoethanolamine (n-C14:0) [periplasm] -> 2-Acyl-sn-glycero-3-phosphoethanolamine (n-C14:0) [cytosol]

11. 2-Acyl-sn-glycero-3-phosphoethanolamine (n-C14:1) transporter via facilitated diffusion (periplasm)
   2-Acyl-sn-glycero-3-phosphoethanolamine (n-C14:1) [periplasm] -> 2-Acyl-sn-glycero-3-phosphoethanolamine (n-C14:1) [cytosol]

12. 2-Acyl-sn-glycero-3-phosphoethanolamine (n-C16:0) transporter via facilitated diffusion (periplasm)
   2-Acyl-sn-glycero-3-phosphoethanolamine (n-C16:0) [periplasm] -> 2-Acyl-sn-glycero-3-phosphoethanolamine (n-C16:0) [cytosol]

13. 2-Acyl-sn-glycero-3-phosphoethanolamine (n-C16:1) transporter via facilitated diffusion (periplasm)
   2-Acyl-sn-glycero-3-phosphoethanolamine (n-C16:1) [periplasm] -> 2-Acyl-sn-glycero-3-phosphoethanolamine (n-C16:1) [cytosol]

14. 2-Acyl-sn-glycero-3-phosphoethanolamine (n-C18:0) transporter via facilitated diffusion (periplasm)
   2-Acyl-sn-glycero-3-phosphoethanolamine (n-C18:0) [periplasm] -> 2-Acyl-sn-glycero-3-phosphoethanolamine (n-C18:0) [cytosol]

15. 2-Acyl-sn-glycero-3-phosphoethanolamine (n-C18:1) transporter via facilitated diffusion (periplasm)
   2-Acyl-sn-glycero-3-phosphoethanolamine (n-C18:1) [periplasm] -> 2-Acyl-sn-glycero-3-phosphoethanolamine (n-C18:1) [cytosol]

16. 2-Acyl-sn-glycero-3-phosphoglycerol (n-C12:0) transporter via facilitated diffusion (periplasm)
   2-Acyl-sn-glycero-3-phosphoglycerol (n-C12:0) [periplasm] -> 2-Acyl-sn-glycero-3-phosphoglycerol (n-C12:0) [cytosol]

17. 2-Acyl-sn-glycero-3-phosphoglycerol (n-C14:0) transporter via facilitated diffusion (periplasm)
   2-Acyl-sn-glycero-3-phosphoglycerol (n-C14:0) [periplasm] -> 2-Acyl-sn-glycero-3-phosphoglycerol (n-C14:0) [cytosol]

18. 2-Acyl-sn-glycero-3-phosphoglycerol (n-C14:1) transporter via facilitated diffusion (periplasm)
   2-Acyl-sn-glycero-3-phosphoglycerol (n-C14:1) [periplasm] -> 2-Acyl-sn-glycero-3-phosphoglycerol (n-C14:1) [cytosol]

19. 2-Acyl-sn-glycero-3-phosphoglycerol (n-C16:0) transporter via facilitated diffusion (periplasm)
   2-Acyl-sn-glycero-3-phosphoglycerol (n-C16:0) [periplasm] -> 2-Acyl-sn-glycero-3-phosphoglycerol (n-C16:0) [cytosol]

20. 2-Acyl-sn-glycero-3-phosphoglycerol (n-C16:1) transporter via facilitated diffusion (periplasm)
   2-Acyl-sn-glycero-3-phosphoglycerol (n-C16:1) [periplasm] -> 2-Acyl-sn-glycero-3-phosphoglycerol (n-C16:1) [cytosol]

21. 2-Acyl-sn-glycero-3-phosphoglycerol (n-C18:0) transporter via facilitated diffusion (periplasm)
   2-Acyl-sn-glycero-3-phosphoglycerol (n-C18:0) [periplasm] -> 2-Acyl-sn-glycero-3-phosphoglycerol (n-C18:0) [cytosol]

22. 2-Acyl-sn-glycero-3-phosphoglycerol (n-C18:1) transporter via facilitated diffusion (periplasm)
   2-Acyl-sn-glycero-3-phosphoglycerol (n-C18:1) [periplasm] -> 2-Acyl-sn-glycero-3-phosphoglycerol (n-C18:1) [cytosol]

23. 4-hydroxybenzoaldehyde transport in via proton symport  (periplasm)
   H+ [periplasm] + 4-Hydroxybenzaldehyde [periplasm] -> H+ [cytosol] + 4-Hydroxybenzaldehyde [cytosol]

24. N-Acetyl-D-glucosamine transport via PEP:Pyr PTS  (periplasm)
   Phosphoenolpyruvate [cytosol] + N-Acetyl-D-glucosamine [periplasm] -> N-Acetyl-D-glucosamine 6-phosphate [cytosol] + Pyruvate [cytosol]
   Genes: NZ_CP075979_1_1015 or NZ_CP075979_1_82 or NZ_CP075979_1_83 or (NZ_CP075979_1_435 and NZ_CP075979_1_82)

25. Pyruvate reversible transport via proton symport (periplasm)
   H+ [periplasm] + Pyruvate [periplasm] <-> H+ [cytosol] + Pyruvate [cytosol]

26. Adenine transport via proton symport (reversible) (periplasm)
   Adenine [periplasm] + H+ [periplasm] <-> Adenine [cytosol] + H+ [cytosol]
   Genes: NZ_CP075979_1_1738

27. L-alanine transport via ABC system (periplasm)
   ATP [cytosol] + H2O [cytosol] + L-Alanine [periplasm] -> ADP [cytosol] + L-Alanine [cytosol] + H+ [cytosol] + Phosphate [cytosol]
   Genes: NZ_CP075979_1_367

28. D-alanyl-D-alanine (DalaDala) transport via ABC system (periplasm)
   ATP [cytosol] + H2O [cytosol] + D-Alanyl-D-alanine [periplasm] -> ADP [cytosol] + D-Alanyl-D-alanine [cytosol] + H+ [cytosol] + Phosphate [cytosol]
   Genes: NZ_CP075979_1_2452 or (NZ_CP075979_1_2451 and NZ_CP075979_1_2452)

29. L-arginine transport via ABC system (periplasm), EC 3.6.3.21
   ATP [cytosol] + H2O [cytosol] + L-Arginine [periplasm] -> ADP [cytosol] + L-Arginine [cytosol] + H+ [cytosol] + Phosphate [cytosol]
   Genes: NZ_CP075979_1_2281

30. Arginine/agmatine antiport (periplasm)
   Agmatine [cytosol] + L-Arginine [periplasm] <-> L-Arginine [cytosol] + Agmatine [periplasm]
   Genes: NZ_CP075979_1_69

31. Arginine/ornithine antiporter (periplasm)
   Ornithine [cytosol] + L-Arginine [periplasm] <-> L-Arginine [cytosol] + Ornithine [periplasm]
   Genes: NZ_CP075979_1_196 or NZ_CP075979_1_406

32. L-ascorbate transport via PEP:Pyr PTS (periplasm)
   Phosphoenolpyruvate [cytosol] + L-Ascorbate [periplasm] -> L-ascorbate-6-phosphate [cytosol] + Pyruvate [cytosol]
   Genes: (NZ_CP075979_1_529 and NZ_CP075979_1_669) or (NZ_CP075979_1_529 and NZ_CP075979_1_670) or (NZ_CP075979_1_669 and NZ_CP075979_1_670) or (NZ_CP075979_1_529 and NZ_CP075979_1_669 and NZ_CP075979_1_670)

33. Arsenite transporter via sodium antiport (periplasm)
   Arsenite [cytosol] + Sodium [periplasm] -> Sodium [cytosol] + Arsenite [periplasm]

34. Arsenate reversible transport via symport (periplasm)
   H+ [periplasm] + Arsenate [periplasm] <-> Arsenate [cytosol] + H+ [cytosol]

35. L-aspartate transport via ABC system (periplasm), EC 3.6.3.21
   ATP [cytosol] + H2O [cytosol] + L-Aspartate [periplasm] -> ADP [cytosol] + L-Aspartate [cytosol] + H+ [cytosol] + Phosphate [cytosol]
   Genes: NZ_CP075979_1_1493

36. Aspartate transport via proton symport (2 H) (periplasm)
   L-Aspartate [periplasm] + 2 H+ [periplasm] -> L-Aspartate [cytosol] + 2 H+ [cytosol]
   Genes: NZ_CP075979_1_1320

37. L-aspartate transport in via proton symport (periplasm)
   L-Aspartate [periplasm] + H+ [periplasm] -> L-Aspartate [cytosol] + H+ [cytosol]
   Genes: NZ_CP075979_1_1124

38. Benzaldehyde transport in via proton symport (periplasm)
   H+ [periplasm] + Benzaldehyde [periplasm] -> H+ [cytosol] + Benzaldehyde [cytosol]

39. Cadmium (Cd+2) transport out via proton antiport (periplasm)
   Cadmium [cytosol] + H+ [periplasm] + Potassium [periplasm] -> H+ [cytosol] + Potassium [cytosol] + Cadmium [periplasm]
   Genes: NZ_CP075979_1_1080

40. Cellobiose transport via PEPPyr PTS
   Phosphoenolpyruvate [cytosol] + Cellobiose [extracellular space] -> Pyruvate [cytosol] + 6pgg c [cytosol]
   Genes: (NZ_CP075979_1_1850 and NZ_CP075979_1_23 and NZ_CP075979_1_2539) or (NZ_CP075979_1_1850 and NZ_CP075979_1_25 and NZ_CP075979_1_2539) or (NZ_CP075979_1_1850 and NZ_CP075979_1_23 and NZ_CP075979_1_25 and NZ_CP075979_1_2539 and NZ_CP075979_1_2757)

41. L-Cysteinylglycine (Cys-Gly) transport via ABC system (periplasm)
   ATP [cytosol] + H2O [cytosol] + Cys-Gly [periplasm] -> ADP [cytosol] + Cys-Gly [cytosol] + H+ [cytosol] + Phosphate [cytosol]
   Genes: NZ_CP075979_1_2452 or (NZ_CP075979_1_2451 and NZ_CP075979_1_2452)

42. Cobalt transport out via proton antiporter (periplasm)
   Co2+ [cytosol] + H+ [periplasm] + Potassium [periplasm] -> H+ [cytosol] + Potassium [cytosol] + Co2+ [periplasm]
   Genes: NZ_CP075979_1_1080

43. P-cresol transport out via proton antiport (periplasm)
   P-Cresol [cytosol] + H+ [periplasm] -> H+ [cytosol] + P-Cresol [periplasm]

44. L-carnitine outward transport (H+ antiport)
   L-Carnitine [periplasm] + H+ [periplasm] <-> L-Carnitine [cytosol] + H+ [cytosol]

45. Carnitine/butyrobetaine antiporter (periplasm)
   Gamma-butyrobetaine [cytosol] + L-Carnitine [periplasm] -> L-Carnitine [cytosol] + Gamma-butyrobetaine [periplasm]

46. Iron (III) transport via ABC system (GTP) (periplasm)
   GTP [cytosol] + H2O [cytosol] + Fe3+ [periplasm] -> Fe3+ [cytosol] + GDP [cytosol] + H+ [cytosol] + Phosphate [cytosol]
   Genes: NZ_CP075979_1_2313

47. Enterochelin transport2 via ABC system periplasm
   ATP [cytosol] + Enterochelin [cytosol] + H2O [cytosol] -> ADP [cytosol] + H+ [cytosol] + Phosphate [cytosol] + Enterochelin [periplasm]
   Genes: NZ_CP075979_1_534

48. Fructose transport via PEP:Pyr PTS (f6p generating) (periplasm)
   Phosphoenolpyruvate [cytosol] + D-Fructose [periplasm] -> D-Fructose 6-phosphate [cytosol] + Pyruvate [cytosol]
   Genes: (NZ_CP075979_1_840 and NZ_CP075979_1_841) or (NZ_CP075979_1_839 and NZ_CP075979_1_840 and NZ_CP075979_1_841)

49. L-fucose transport via proton symport (periplasm)
   L-Fucose [periplasm] + H+ [periplasm] <-> L-Fucose [cytosol] + H+ [cytosol]
   Genes: NZ_CP075979_1_438

50. Fumarate transport via proton symport (2 H) (periplasm)
   Fumarate [periplasm] + 2 H+ [periplasm] -> Fumarate [cytosol] + 2 H+ [cytosol]
   Genes: NZ_CP075979_1_1320

51. Succinate:fumarate antiporter (periplasm)
   Succinate [cytosol] + Fumarate [periplasm] <-> Fumarate [cytosol] + Succinate [periplasm]

52. Succinate transport via proton symport (2 H) (periplasm)
   2 H+ [periplasm] + Succinate [periplasm] -> 2 H+ [cytosol] + Succinate [cytosol]
   Genes: NZ_CP075979_1_1320

53. Succinate transport out via proton antiport (periplasm)
   Succinate [cytosol] + H+ [periplasm] -> H+ [cytosol] + Succinate [periplasm]

54. Sn-glycerol-3-phosphocholine transport via ABC system (periplasm)
   ATP [cytosol] + H2O [cytosol] + Sn-Glycero-3-phosphocholine [periplasm] -> ADP [cytosol] + Sn-Glycero-3-phosphocholine [cytosol] + H+ [cytosol] + Phosphate [cytosol]
   Genes: NZ_CP075979_1_1431

55. Sn-glycerol-3-phosphoethanolamine transport via ABC system (periplasm)
   ATP [cytosol] + H2O [cytosol] + Sn-Glycero-3-phosphoethanolamine [periplasm] -> ADP [cytosol] + Sn-Glycero-3-phosphoethanolamine [cytosol] + H+ [cytosol] + Phosphate [cytosol]
   Genes: NZ_CP075979_1_1431

56. Sn-glycerol-3-phosphoglycerol transport via ABC system (periplasm)
   ATP [cytosol] + H2O [cytosol] + Glycerophosphoglycerol [periplasm] -> ADP [cytosol] + Glycerophosphoglycerol [cytosol] + H+ [cytosol] + Phosphate [cytosol]
   Genes: NZ_CP075979_1_1431

57. Sn-glycerol-3-phosphoethanolamine transport via ABC system (periplasm)
   ATP [cytosol] + H2O [cytosol] + Sn-Glycero-3-phospho-1-inositol [periplasm] -> ADP [cytosol] + Sn-Glycero-3-phospho-1-inositol [cytosol] + H+ [cytosol] + Phosphate [cytosol]
   Genes: NZ_CP075979_1_1431

58. Sn-glycerol-3-phosphoserine transport via ABC system (periplasm)
   ATP [cytosol] + H2O [cytosol] + Glycerophosphoserine [periplasm] -> ADP [cytosol] + Glycerophosphoserine [cytosol] + H+ [cytosol] + Phosphate [cytosol]
   Genes: NZ_CP075979_1_1431

59. D-galactose transport via ABC system (periplasm), EC 3.6.3.17
   ATP [cytosol] + H2O [cytosol] + D-Galactose [periplasm] -> ADP [cytosol] + D-Galactose [cytosol] + H+ [cytosol] + Phosphate [cytosol]
   Genes: (NZ_CP075979_1_1508 and NZ_CP075979_1_1510) or (NZ_CP075979_1_1509 and NZ_CP075979_1_1510) or (NZ_CP075979_1_1508 and NZ_CP075979_1_1509 and NZ_CP075979_1_1510)

60. D-glucose transport via ABC system (periplasm), EC 3.6.3.17
   ATP [cytosol] + H2O [cytosol] + D-Glucose [periplasm] -> ADP [cytosol] + D-Glucose [cytosol] + H+ [cytosol] + Phosphate [cytosol]
   Genes: (NZ_CP075979_1_1508 and NZ_CP075979_1_1510) or (NZ_CP075979_1_1509 and NZ_CP075979_1_1510) or (NZ_CP075979_1_1508 and NZ_CP075979_1_1509 and NZ_CP075979_1_1510)

61. D-glucose transport via PEP:Pyr PTS (periplasm)
   Phosphoenolpyruvate [cytosol] + D-Glucose [periplasm] -> D-Glucose 6-phosphate [cytosol] + Pyruvate [cytosol]
   Genes: NZ_CP075979_1_82 or (NZ_CP075979_1_435 and NZ_CP075979_1_82) or (NZ_CP075979_1_840 and NZ_CP075979_1_841) or (NZ_CP075979_1_839 and NZ_CP075979_1_840 and NZ_CP075979_1_841)

62. L-glutamine transport via ABC system (periplasm), EC 3.6.3.21
   ATP [cytosol] + H2O [cytosol] + L-Glutamine [periplasm] -> ADP [cytosol] + L-Glutamine [cytosol] + H+ [cytosol] + Phosphate [cytosol]
   Genes: NZ_CP075979_1_1493 or NZ_CP075979_1_2281 or (NZ_CP075979_1_1491 and NZ_CP075979_1_1493)

63. L-glutamate transport via ABC system (periplasm), EC 3.6.3.21
   ATP [cytosol] + H2O [cytosol] + L-Glutamate [periplasm] -> ADP [cytosol] + L-Glutamate [cytosol] + H+ [cytosol] + Phosphate [cytosol]
   Genes: NZ_CP075979_1_1493

64. 4-aminobutyrate/glutamate antiport (periplasm)
   4-Aminobutanoate [cytosol] + L-Glutamate [periplasm] <-> L-Glutamate [cytosol] + 4-Aminobutanoate [periplasm]
   Genes: NZ_CP075979_1_2247

65. L-glutamate transport via proton symport, reversible (periplasm)
   L-Glutamate [periplasm] + H+ [periplasm] <-> L-Glutamate [cytosol] + H+ [cytosol]
   Genes: NZ_CP075979_1_1124

66. Sn-Glycerol 3-phosphate transport via ABC system (periplasm), EC 3.6.3.20
   ATP [cytosol] + H2O [cytosol] + Glycerol 3-phosphate [periplasm] -> ADP [cytosol] + Glycerol 3-phosphate [cytosol] + H+ [cytosol] + Phosphate [cytosol]
   Genes: NZ_CP075979_1_1431

67. Glutathione export via ABC system (cytoplasm to periplasm)
   ATP [cytosol] + Reduced glutathione [cytosol] + H2O [cytosol] -> ADP [cytosol] + H+ [cytosol] + Phosphate [cytosol] + Reduced glutathione [periplasm]
   Genes: NZ_CP075979_1_252

68. Guanine transport in via proton symport (periplasm)
   Guanine [periplasm] + H+ [periplasm] -> Guanine [cytosol] + H+ [cytosol]
   Genes: NZ_CP075979_1_1738

69. H2O transport via diffusion (periplasm)
   H2O [periplasm] <-> H2O [cytosol]
   Genes: none (spontaneous)

70. L-histidine transport via ABC system (periplasm), EC 3.6.3.21
   ATP [cytosol] + H2O [cytosol] + L-Histidine [periplasm] -> ADP [cytosol] + H+ [cytosol] + L-Histidine [cytosol] + Phosphate [cytosol]
   Genes: NZ_CP075979_1_2281

71. H+/K+ gastric/non-gastric P-ATPase and ABC ATPase (periplasm), EC 3.6.3.12
   ATP [cytosol] + H2O [cytosol] + Potassium [periplasm] -> ADP [cytosol] + Potassium [cytosol] + Phosphate [cytosol] + H+ [periplasm]
   Genes: NZ_CP075979_1_1138

72. Hypoxanthine transport in via proton symport (periplasm)
   H+ [periplasm] + Hypoxanthine [periplasm] -> H+ [cytosol] + Hypoxanthine [cytosol]
   Genes: NZ_CP075979_1_1738

73. L-isoleucine transport via ABC system (periplasm)
   ATP [cytosol] + H2O [cytosol] + L-Isoleucine [periplasm] -> ADP [cytosol] + H+ [cytosol] + L-Isoleucine [cytosol] + Phosphate [cytosol]
   Genes: NZ_CP075979_1_367

74. L-isoleucine reversible transport via proton symport (periplasm)
   H+ [periplasm] + L-Isoleucine [periplasm] <-> H+ [cytosol] + L-Isoleucine [cytosol]
   Genes: NZ_CP075979_1_46

75. Na+/myo-inositol symporter (periplasm)
   Myo-Inositol [periplasm] + Sodium [periplasm] -> Myo-Inositol [cytosol] + Sodium [cytosol]
   Genes: NZ_CP075979_1_98

76. KDO(2)-lipid IV A transport via ABC system (periplasm)
   ATP [cytosol] + H2O [cytosol] + KDO(2)-lipid IV(A) [cytosol] -> ADP [cytosol] + H+ [cytosol] + Phosphate [cytosol] + KDO(2)-lipid IV(A) [periplasm]
   Genes: NZ_CP075979_1_2478 or NZ_CP075979_1_535

77. L-alanyl-L-glutamate transport in via proton symport (periplasm)
   L-alanine-L-glutamate [periplasm] + H+ [periplasm] -> L-alanine-L-glutamate [cytosol] + H+ [cytosol]
   Genes: NZ_CP075979_1_551

78. L-leucine transport via ABC system (periplasm)
   ATP [cytosol] + H2O [cytosol] + L-Leucine [periplasm] -> ADP [cytosol] + H+ [cytosol] + L-Leucine [cytosol] + Phosphate [cytosol]
   Genes: NZ_CP075979_1_367

79. L-leucine reversible transport via proton symport (periplasm)
   H+ [periplasm] + L-Leucine [periplasm] <-> H+ [cytosol] + L-Leucine [cytosol]
   Genes: NZ_CP075979_1_46

80. L-lysine transport via ABC system (periplasm), EC 3.6.3.21
   ATP [cytosol] + H2O [cytosol] + L-Lysine [periplasm] -> ADP [cytosol] + H+ [cytosol] + L-Lysine [cytosol] + Phosphate [cytosol]
   Genes: NZ_CP075979_1_1493 or NZ_CP075979_1_2281

81. Malate transport via proton symport (2 H) (periplasm)
   2 H+ [periplasm] + L-Malate [periplasm] -> 2 H+ [cytosol] + L-Malate [cytosol]
   Genes: NZ_CP075979_1_1320

82. Maltose transport via PEP:Pyr PTS (periplasm)
   Phosphoenolpyruvate [cytosol] + Maltose [periplasm] -> Maltose 6'-phosphate [cytosol] + Pyruvate [cytosol]
   Genes: NZ_CP075979_1_82

83. Nickel transport out via antiport (periplasm)
   Nickel [cytosol] + H+ [periplasm] + Potassium [periplasm] -> H+ [cytosol] + Potassium [cytosol] + Nickel [periplasm]
   Genes: NZ_CP075979_1_1080

84. NMN permease (periplasm)
   NMN [periplasm] -> NMN [cytosol]
   Genes: NZ_CP075979_1_416

85. Phosphatidate transport via ABC system (n-C12:0, periplasm)
   ATP [cytosol] + H2O [cytosol] + 1,2-didodecanoyl-sn-glycerol 3-phosphate [cytosol] -> ADP [cytosol] + H+ [cytosol] + Phosphate [cytosol] + 1,2-didodecanoyl-sn-glycerol 3-phosphate [periplasm]
   Genes: NZ_CP075979_1_2478 or NZ_CP075979_1_535

86. Phosphatidate transport via ABC system (n-C14:0, periplasm)
   ATP [cytosol] + H2O [cytosol] + 1,2-ditetradecanoyl-sn-glycerol 3-phosphate [cytosol] -> ADP [cytosol] + H+ [cytosol] + Phosphate [cytosol] + 1,2-ditetradecanoyl-sn-glycerol 3-phosphate [periplasm]
   Genes: NZ_CP075979_1_2478 or NZ_CP075979_1_535

87. Phosphatidate transport via ABC system (n-C14:1, periplasm)
   ATP [cytosol] + H2O [cytosol] + 1,2-ditetradec-7-enoyl-sn-glycerol 3-phosphate [cytosol] -> ADP [cytosol] + H+ [cytosol] + Phosphate [cytosol] + 1,2-ditetradec-7-enoyl-sn-glycerol 3-phosphate [periplasm]
   Genes: NZ_CP075979_1_2478 or NZ_CP075979_1_535

88. Phosphatidate transport via ABC system (n-C16:0, periplasm)
   ATP [cytosol] + H2O [cytosol] + 1,2-dihexadecanoyl-sn-glycerol 3-phosphate [cytosol] -> ADP [cytosol] + H+ [cytosol] + Phosphate [cytosol] + 1,2-dihexadecanoyl-sn-glycerol 3-phosphate [periplasm]
   Genes: NZ_CP075979_1_2478 or NZ_CP075979_1_535

89. Phosphatidate transport via ABC system (n-C16:1, periplasm)
   ATP [cytosol] + H2O [cytosol] + 1,2-dihexadec-9-enoyl-sn-glycerol 3-phosphate [cytosol] -> ADP [cytosol] + H+ [cytosol] + Phosphate [cytosol] + 1,2-dihexadec-9-enoyl-sn-glycerol 3-phosphate [periplasm]
   Genes: NZ_CP075979_1_2478 or NZ_CP075979_1_535

90. Phosphatidate transport via ABC system (n-C18:0, periplasm)
   ATP [cytosol] + H2O [cytosol] + 1,2-dioctadecanoyl-sn-glycerol 3-phosphate [cytosol] -> ADP [cytosol] + H+ [cytosol] + Phosphate [cytosol] + 1,2-dioctadecanoyl-sn-glycerol 3-phosphate [periplasm]
   Genes: NZ_CP075979_1_2478 or NZ_CP075979_1_535

91. Phosphatidate transport via ABC system (n-C18:1, periplasm)
   ATP [cytosol] + H2O [cytosol] + 1,2-dioctadec-11-enoyl-sn-glycerol 3-phosphate [cytosol] -> ADP [cytosol] + H+ [cytosol] + Phosphate [cytosol] + 1,2-dioctadec-11-enoyl-sn-glycerol 3-phosphate [periplasm]
   Genes: NZ_CP075979_1_2478 or NZ_CP075979_1_535

92. Phosphatidylethanolamine transport via ABC system (n-C12:0, periplasm)
   ATP [cytosol] + H2O [cytosol] + Phosphatidylethanolamine (didodecanoyl, n-C12:0) [cytosol] -> ADP [cytosol] + H+ [cytosol] + Phosphate [cytosol] + Phosphatidylethanolamine (didodecanoyl, n-C12:0) [periplasm]
   Genes: NZ_CP075979_1_2478 or NZ_CP075979_1_535

93. Phosphatidylethanolamine transport via ABC system (n-C14:0, periplasm)
   ATP [cytosol] + H2O [cytosol] + Phosphatidylethanolamine (ditetradecanoyl, n-C14:0) [cytosol] -> ADP [cytosol] + H+ [cytosol] + Phosphate [cytosol] + Phosphatidylethanolamine (ditetradecanoyl, n-C14:0) [periplasm]
   Genes: NZ_CP075979_1_2478 or NZ_CP075979_1_535

94. Phosphatidylethanolamine transport via ABC system (n-C14:1, periplasm)
   ATP [cytosol] + H2O [cytosol] + Phosphatidylethanolamine (ditetradec-7-enoyl, n-C14:1) [cytosol] -> ADP [cytosol] + H+ [cytosol] + Phosphate [cytosol] + Phosphatidylethanolamine (ditetradec-7-enoyl, n-C14:1) [periplasm]
   Genes: NZ_CP075979_1_2478 or NZ_CP075979_1_535

95. Phosphatidylethanolamine transport via ABC system (n-C16:0, periplasm)
   ATP [cytosol] + H2O [cytosol] + Phosphatidylethanolamine (dihexadecanoyl, n-C16:0) [cytosol] -> ADP [cytosol] + H+ [cytosol] + Phosphate [cytosol] + Phosphatidylethanolamine (dihexadecanoyl, n-C16:0) [periplasm]
   Genes: NZ_CP075979_1_2478 or NZ_CP075979_1_535

96. Phosphatidylethanolamine transport via ABC system (n-C16:1, periplasm)
   ATP [cytosol] + H2O [cytosol] + Phosphatidylethanolamine (dihexadec-9enoyl, n-C16:1) [cytosol] -> ADP [cytosol] + H+ [cytosol] + Phosphate [cytosol] + Phosphatidylethanolamine (dihexadec-9enoyl, n-C16:1) [periplasm]
   Genes: NZ_CP075979_1_2478 or NZ_CP075979_1_535

97. Phosphatidylethanolamine transport via ABC system (n-C18:0, periplasm)
   ATP [cytosol] + H2O [cytosol] + Phosphatidylethanolamine (dioctadecanoyl, n-C18:0) [cytosol] -> ADP [cytosol] + H+ [cytosol] + Phosphate [cytosol] + Phosphatidylethanolamine (dioctadecanoyl, n-C18:0) [periplasm]
   Genes: NZ_CP075979_1_2478 or NZ_CP075979_1_535

98. Phosphatidylethanolamine transport via ABC system (n-C18:1, periplasm)
   ATP [cytosol] + H2O [cytosol] + Phosphatidylethanolamine (dioctadec-11-enoyl, n-C18:1) [cytosol] -> ADP [cytosol] + H+ [cytosol] + Phosphate [cytosol] + Phosphatidylethanolamine (dioctadec-11-enoyl, n-C18:1) [periplasm]
   Genes: NZ_CP075979_1_2478 or NZ_CP075979_1_535

99. Phosphatidylglycerol transport via ABC system (n-C12:0, periplasm)
   ATP [cytosol] + H2O [cytosol] + Phosphatidylglycerol (didodecanoyl, n-C12:0) [cytosol] -> ADP [cytosol] + H+ [cytosol] + Phosphate [cytosol] + Phosphatidylglycerol (didodecanoyl, n-C12:0) [periplasm]
   Genes: NZ_CP075979_1_2478 or NZ_CP075979_1_535

100. Phosphatidylglycerol transport via ABC system (n-C14:0, periplasm)
   ATP [cytosol] + H2O [cytosol] + Phosphatidylglycerol (ditetradecanoyl, n-C14:0) [cytosol] -> ADP [cytosol] + H+ [cytosol] + Phosphate [cytosol] + Phosphatidylglycerol (ditetradecanoyl, n-C14:0) [periplasm]
   Genes: NZ_CP075979_1_2478 or NZ_CP075979_1_535

101. Phosphatidylglycerol transport via ABC system (n-C14:1, periplasm)
   ATP [cytosol] + H2O [cytosol] + Phosphatidylglycerol (ditetradec-7-enoyl, n-C14:1) [cytosol] -> ADP [cytosol] + H+ [cytosol] + Phosphate [cytosol] + Phosphatidylglycerol (ditetradec-7-enoyl, n-C14:1) [periplasm]
   Genes: NZ_CP075979_1_2478 or NZ_CP075979_1_535

102. Phosphatidylglycerol transport via ABC system (n-C16:0, periplasm)
   ATP [cytosol] + H2O [cytosol] + Phosphatidylglycerol (dihexadecanoyl, n-C16:0) [cytosol] -> ADP [cytosol] + H+ [cytosol] + Phosphate [cytosol] + Phosphatidylglycerol (dihexadecanoyl, n-C16:0) [periplasm]
   Genes: NZ_CP075979_1_2478 or NZ_CP075979_1_535

103. Phosphatidylglycerol transport via ABC system (n-C16:1, periplasm)
   ATP [cytosol] + H2O [cytosol] + Phosphatidylglycerol (dihexadec-9-enoyl, n-C16:1) [cytosol] -> ADP [cytosol] + H+ [cytosol] + Phosphate [cytosol] + Phosphatidylglycerol (dihexadec-9-enoyl, n-C16:1) [periplasm]
   Genes: NZ_CP075979_1_2478 or NZ_CP075979_1_535

104. Phosphatidylglycerol transport via ABC system (n-C18:0, periplasm)
   ATP [cytosol] + H2O [cytosol] + Phosphatidylglycerol (dioctadecanoyl, n-C18:0) [cytosol] -> ADP [cytosol] + H+ [cytosol] + Phosphate [cytosol] + Phosphatidylglycerol (dioctadecanoyl, n-C18:0) [periplasm]
   Genes: NZ_CP075979_1_2478 or NZ_CP075979_1_535

105. Phosphatidylglycerol transport via ABC system (n-C18:1, periplasm)
   ATP [cytosol] + H2O [cytosol] + Phosphatidylglycerol (dioctadec-11-enoyl, n-C18:1) [cytosol] -> ADP [cytosol] + H+ [cytosol] + Phosphate [cytosol] + Phosphatidylglycerol (dioctadec-11-enoyl, n-C18:1) [periplasm]
   Genes: NZ_CP075979_1_2478 or NZ_CP075979_1_535

106. Phosphatidylglycerophosphate transport via ABC system (n-C12:0, periplasm)
   ATP [cytosol] + H2O [cytosol] + Phosphatidylglycerophosphate (didodecanoyl, n-C12:0) [cytosol] -> ADP [cytosol] + H+ [cytosol] + Phosphate [cytosol] + Phosphatidylglycerophosphate (didodecanoyl, n-C12:0) [periplasm]
   Genes: NZ_CP075979_1_2478 or NZ_CP075979_1_535

107. Phosphatidylglycerophosphate transport via ABC system (n-C14:0, periplasm)
   ATP [cytosol] + H2O [cytosol] + Phosphatidylglycerophosphate (ditetradecanoyl, n-C14:0) [cytosol] -> ADP [cytosol] + H+ [cytosol] + Phosphate [cytosol] + Phosphatidylglycerophosphate (ditetradecanoyl, n-C14:0) [periplasm]
   Genes: NZ_CP075979_1_2478 or NZ_CP075979_1_535

108. Phosphatidylglycerophosphate transport via ABC system (n-C14:1, periplasm)
   ATP [cytosol] + H2O [cytosol] + Phosphatidylglycerophosphate (ditetradec-7-enoyl, n-C14:1) [cytosol] -> ADP [cytosol] + H+ [cytosol] + Phosphate [cytosol] + Phosphatidylglycerophosphate (ditetradec-7-enoyl, n-C14:1) [periplasm]
   Genes: NZ_CP075979_1_2478 or NZ_CP075979_1_535

109. Phosphatidylglycerophosphate transport via ABC system (n-C16:0, periplasm)
   ATP [cytosol] + H2O [cytosol] + Phosphatidylglycerophosphate (dihexadecanoyl, n-C16:0) [cytosol] -> ADP [cytosol] + H+ [cytosol] + Phosphate [cytosol] + Phosphatidylglycerophosphate (dihexadecanoyl, n-C16:0) [periplasm]
   Genes: NZ_CP075979_1_2478 or NZ_CP075979_1_535

110. Phosphatidylglycerophosphate transport via ABC system (n-C16:1, periplasm)
   ATP [cytosol] + H2O [cytosol] + Phosphatidylglycerophosphate (dihexadec-9-enoyl, n-C16:1) [cytosol] -> ADP [cytosol] + H+ [cytosol] + Phosphate [cytosol] + Phosphatidylglycerophosphate (dihexadec-9-enoyl, n-C16:1) [periplasm]
   Genes: NZ_CP075979_1_2478 or NZ_CP075979_1_535

111. Phosphatidylglycerophosphate transport via ABC system (n-C18:0, periplasm)
   ATP [cytosol] + H2O [cytosol] + Phosphatidylglycerophosphate (dioctadecanoyl, n-C18:0) [cytosol] -> ADP [cytosol] + H+ [cytosol] + Phosphate [cytosol] + Phosphatidylglycerophosphate (dioctadecanoyl, n-C18:0) [periplasm]
   Genes: NZ_CP075979_1_2478 or NZ_CP075979_1_535

112. Phosphatidylglycerophosphate transport via ABC system (n-C18:1, periplasm)
   ATP [cytosol] + H2O [cytosol] + Phosphatidylglycerophosphate (dioctadec-11-enoyl, n-C18:1) [cytosol] -> ADP [cytosol] + H+ [cytosol] + Phosphate [cytosol] + Phosphatidylglycerophosphate (dioctadec-11-enoyl, n-C18:1) [periplasm]
   Genes: NZ_CP075979_1_2478 or NZ_CP075979_1_535

113. Protoheme transport via ABC system (periplasm), EC 3.6.3.41
   ATP [cytosol] + H2O [cytosol] + Protoheme [cytosol] -> ADP [cytosol] + H+ [cytosol] + Phosphate [cytosol] + Protoheme [periplasm]
   Genes: NZ_CP075979_1_2117 and NZ_CP075979_1_2120 and NZ_CP075979_1_2121

114. Na+/Propionate symporter (periplasm)
   Sodium [periplasm] + Propionate (n-C3:0) [periplasm] -> Sodium [cytosol] + Propionate (n-C3:0) [cytosol]
   Genes: NZ_CP075979_1_212

115. L-Prolinylglycine (Pro-Gly) transport via ABC system (periplasm)
   ATP [cytosol] + H2O [cytosol] + L-Prolinylglycine [periplasm] -> ADP [cytosol] + H+ [cytosol] + Phosphate [cytosol] + L-Prolinylglycine [cytosol]
   Genes: NZ_CP075979_1_2452 or (NZ_CP075979_1_2451 and NZ_CP075979_1_2452)

116. Na+/Proline-L symporter (periplasm)
   Sodium [periplasm] + L-Proline [periplasm] -> Sodium [cytosol] + L-Proline [cytosol]
   Genes: NZ_CP075979_1_212

117. Putrescine transport via ABC system (periplasm), EC 3.6.3.31
   ATP [cytosol] + H2O [cytosol] + Putrescine [periplasm] -> ADP [cytosol] + H+ [cytosol] + Phosphate [cytosol] + Putrescine [cytosol]
   Genes: NZ_CP075979_1_1431 or (NZ_CP075979_1_1430 and NZ_CP075979_1_1431) or (NZ_CP075979_1_1431 and NZ_CP075979_1_1432) or (NZ_CP075979_1_1431 and NZ_CP075979_1_2156 and NZ_CP075979_1_2157)

118. D-ribose transport via ABC system (periplasm), EC 3.6.3.17
   ATP [cytosol] + H2O [cytosol] + D-Ribose [periplasm] -> ADP [cytosol] + H+ [cytosol] + Phosphate [cytosol] + D-Ribose [cytosol]
   Genes: NZ_CP075979_1_1507 or NZ_CP075979_1_1741 or NZ_CP075979_1_1811 or NZ_CP075979_1_2724 or (NZ_CP075979_1_1741 and NZ_CP075979_1_2724) or (NZ_CP075979_1_1809 and NZ_CP075979_1_1811) or (NZ_CP075979_1_1810 and NZ_CP075979_1_1811) or (NZ_CP075979_1_1808 and NZ_CP075979_1_1809 and NZ_CP075979_1_1810) or (NZ_CP075979_1_1808 and NZ_CP075979_1_1810 and NZ_CP075979_1_1811) or (NZ_CP075979_1_1808 and NZ_CP075979_1_1809 and NZ_CP075979_1_1810 and NZ_CP075979_1_1811)

119. Salmochelin S4 transport via ABC system periplasm
   ATP [cytosol] + H2O [cytosol] + Salmochelin-S4 [cytosol] -> ADP [cytosol] + H+ [cytosol] + Phosphate [cytosol] + Salmochelin-S4 [periplasm]
   Genes: NZ_CP075979_1_534

120. L-serine via sodium symport (periplasm)
   Sodium [periplasm] + L-Serine [periplasm] -> Sodium [cytosol] + L-Serine [cytosol]
   Genes: NZ_CP075979_1_1150 or NZ_CP075979_1_1320

121. Sucrose transport via PEP:Pyr  (periplasm)
   Phosphoenolpyruvate [cytosol] + Sucrose [periplasm] -> Pyruvate [cytosol] + Sucrose 6-phosphate [cytosol]
   Genes: NZ_CP075979_1_1696 or NZ_CP075979_1_82

122. L-threonine transport via ABC system (periplasm)
   ATP [cytosol] + H2O [cytosol] + L-Threonine [periplasm] -> ADP [cytosol] + H+ [cytosol] + Phosphate [cytosol] + L-Threonine [cytosol]
   Genes: NZ_CP075979_1_367

123. L-threonine  via sodium symport (periplasm)
   Sodium [periplasm] + L-Threonine [periplasm] -> Sodium [cytosol] + L-Threonine [cytosol]
   Genes: NZ_CP075979_1_1150 or NZ_CP075979_1_1320

124. Trehalose transport via PEP:Pyr PTS (periplasm), EC 2.7.1.69
   Phosphoenolpyruvate [cytosol] + Trehalose [periplasm] -> Pyruvate [cytosol] + Alpha,alpha'-Trehalose 6-phosphate [cytosol]
   Genes: NZ_CP075979_1_82 or (NZ_CP075979_1_568 and NZ_CP075979_1_82)

125. Uracil transport in via proton symport (periplasm)
   H+ [periplasm] + Uracil [periplasm] -> H+ [cytosol] + Uracil [cytosol]
   Genes: NZ_CP075979_1_1666

126. L-valine transport via ABC system (periplasm)
   ATP [cytosol] + H2O [cytosol] + L-Valine [periplasm] -> ADP [cytosol] + H+ [cytosol] + Phosphate [cytosol] + L-Valine [cytosol]
   Genes: NZ_CP075979_1_367

127. L-valine reversible transport via proton symport (periplasm)
   H+ [periplasm] + L-Valine [periplasm] <-> H+ [cytosol] + L-Valine [cytosol]
   Genes: NZ_CP075979_1_46

128. D-xylose transport via ABC system (periplasm)
   ATP [cytosol] + H2O [cytosol] + D-Xylose [periplasm] -> ADP [cytosol] + H+ [cytosol] + Phosphate [cytosol] + D-Xylose [cytosol]
   Genes: NZ_CP075979_1_1742

129. Zinc transport out via antiport (periplasm)
   Zinc [cytosol] + H+ [periplasm] + Potassium [periplasm] -> H+ [cytosol] + Potassium [cytosol] + Zinc [periplasm]
   Genes: NZ_CP075979_1_1080

130. Chromate transport via ABC system (periplasm)
   ATP [cytosol] + H2O [cytosol] + Chromate [periplasm] -> ADP [cytosol] + H+ [cytosol] + Phosphate [cytosol] + Chromate [cytosol]

131. Chromate transport out via proton antiport (cytoplasm to periplasm)
   H+ [periplasm] + Chromate [cytosol] -> H+ [cytosol] + Chromate [periplasm]
   Genes: NZ_CP075979_1_2428

132. L-cysteine export via ABC system (cytoplasm to periplasm), EC 3.6.3.21
   ATP [cytosol] + L-Cysteine [cytosol] + H2O [cytosol] -> ADP [cytosol] + H+ [cytosol] + Phosphate [cytosol] + L-Cysteine [periplasm]
   Genes: NZ_CP075979_1_252

133. L-cysteine uptake via ABC system (periplasm), EC 3.6.3.21
   ATP [cytosol] + H2O [cytosol] + L-Cysteine [periplasm] -> ADP [cytosol] + L-Cysteine [cytosol] + H+ [cytosol] + Phosphate [cytosol]
   Genes: NZ_CP075979_1_2280

134. D-arabinose transport via proton symport (periplasm)
   H+ [periplasm] + D Arabinose [periplasm] -> H+ [cytosol] + D Arabinose [cytosol]

135. D-arabinose transport via proton antiport (periplasm)
   H+ [periplasm] + D Arabinose [cytosol] -> H+ [cytosol] + D Arabinose [periplasm]
   Genes: NZ_CP075979_1_1807

136. Iron (II) transport via ABC system (GTP) (periplasm)
   GTP [cytosol] + H2O [cytosol] + Fe2+ [periplasm] -> Fe2+ [cytosol] + GDP [cytosol] + H+ [cytosol] + Phosphate [cytosol]
   Genes: NZ_CP075979_1_2313

137. Iron(II) transport out via antiport (periplasm)
   Fe2+ [cytosol] + H+ [periplasm] + Potassium [periplasm] -> H+ [cytosol] + Potassium [cytosol] + Fe2+ [periplasm]
   Genes: NZ_CP075979_1_1080

138. Spermidine transport via ABC system (periplasm), EC 3.6.3.31
   ATP [cytosol] + H2O [cytosol] + Spermidine [periplasm] -> ADP [cytosol] + H+ [cytosol] + Phosphate [cytosol] + Spermidine [cytosol]
   Genes: (NZ_CP075979_1_1431 and NZ_CP075979_1_1432) or (NZ_CP075979_1_1431 and NZ_CP075979_1_2156 and NZ_CP075979_1_2157)

139. Spermidine transport out via proton antiport (periplasm)
   Spermidine [cytosol] + H+ [periplasm] -> H+ [cytosol] + Spermidine [periplasm]

Subsystem: Transport, Inner Membrane